1386968.3 (emmamglass/PATHGENN): Exchange and demand reactions
Organism: Francisella tularensis subsp. novicida PA10-7858
46 reactions.

Boundary reactions, extracellular, both ways: L-Tryptophan; L-Valine; Adenosine; Deoxycytidine; L-Proline; Na+; L-Tyrosine; Thiamin; Co2+; BIOT; L-Cysteine; K+; Thyminose; PAN; Phosphate; Ca2+; Nicotinamide; Fe2+; Citrate; Citrulline; Cl-; Mg; Pyridoxol; L-Methionine; L-Phenylalanine; Oxaloacetate; Mn2+; L-Histidine; Folate; L-Leucine; Riboflavin; H+; H2O; L-Alanine; L-Arginine; L-Asparagine; L-Aspartate; L-Glutamine; L-Glutamate; Glycine; L-Isoleucine; L-Lysine; L-Serine; L-Threonine; D-Glucose.
Boundary reactions, cytosol, leaves the system: Biomass.